AGORA2 Bacillus cereus VD140: Fluorobenzoate degradation
Organism: Bacillus cereus VD140
3 reactions and 1 gene.

reaction | equation | compartment | EC | gene rule | PMID
3-fluorocyclohexadiene-cis,cis-1,2-diol-1-carboxylate:NAD+oxidoreductase (decarboxylating) | 3-Fluorocyclohexadiene-cis,cis-1,2-diol-1-carboxylate + NAD+ => 3-Fluorocatechol + CO2 + NADH | cytosol | - | WP_001048430.1 | -
4-fluorocyclohexadiene-cis,cis-1,2-diol-1-carboxylate:NAD+oxidoreductase (decarboxylating) | 4-Fluorocyclohexadiene-cis,cis-1,2-diol-1-carboxylate + NAD+ <=> 4-Fluorocatechol + CO2 + NADH | cytosol | - | WP_001048430.1 | -
5-Fluorocyclohexadiene-cis,cis-1,2-diol-1-carboxylate:NAD+oxidoreductase (decarboxylating) | 5-Fluorocyclohexadiene-cis,cis-1,2-diol-1-carboxylate + NAD+ <=> 4-Fluorocatechol + CO2 + NADH | cytosol | - | WP_001048430.1 | -